De Novo Triacylglycerol Biosynthesis TG(22:1(13Z)/18:3(6Z,9Z,12Z)/22:6(4Z,7Z,10Z,13Z,16Z,19Z)) (PW157827)

Organism: Bos taurus
Category: Metabolic
Propagated by homology from PW024511

Description
A triglyceride (TG, triacylglycerol, TAG, or triacylglyceride) is an ester derived from glycerol and three fatty acids. Triglycerides are the main constituents of body fat in humans and other animals, as well as vegetable fat. They are also present in the blood to enable the bidirectional transference of adipose fat and blood glucose from the liver, and are a major component of human skin oils. (Wikipedia) De novo biosynthesis of triglycerides is also known as the phosphatidic acid pathway, and it is mainly associated with the liver and adipose tissue. All membrane-localized enzymes are coloured dark green in the image. First, dihydroxyacetone phosphate (or glycerone phosphate) from glycolysis is used by the cytosolic enzyme glycerol-3-phosphate dehydrogenase [NAD(+)] to synthesize sn-glycerol 3-phosphate. Second, the mitochondrial outer membrane enzyme glycerol-3-phosphate acyltransferase esterifies an acyl-group to the sn-1 position of sn-glycerol 3-phosphate to form 1-acyl-sn-glycerol 3-phosphate (lysophosphatidic acid or LPA). The next three steps are localized to the endoplasmic reticulum membrane. The enzyme 1-acyl-sn-glycerol-3-phosphate acyltransferase converts LPA into phosphatidic acid (1,2-diacyl-sn-glycerol 3-phosphate) by esterifying an acyl-group to the sn-2 position of the glycerol backbone. Next, magnesium-dependent phosphatidate phosphatase catalyzes the conversion of phosphatidic acid into diacylglycerol. Last, the enzyme diacylglycerol O-acyltransferase synthesizes triacylglycerol from diacylglycerol and a fatty acyl-CoA.

Reactions among these elements
1. Dihydroxyacetone phosphate + NADH => Glycerol 3-phosphate + NAD; catalyst: Glycerol-3-phosphate dehydrogenase [NAD(+)], cytoplasmic (GPD1)
2. Erucoyl-CoA + Glycerol 3-phosphate => Coenzyme A + LysoPA(22:1(13Z)/0:0); catalyst: Glycerol-3-phosphate acyltransferase (GNPAT)
3. LysoPA(22:1(13Z)/0:0) + γ-Linolenoyl-CoA => Coenzyme A + PA(22:1(13Z)/18:3(6Z,9Z,12Z)); catalyst: 1-Acyl-sn-glycerol-3-phosphate acyltransferase
4. PA(22:1(13Z)/18:3(6Z,9Z,12Z)) + Water => DG(22:1(13Z)/18:3(6Z,9Z,12Z)/0:0) + Phosphate; catalyst: Phosphatidate phosphatase
5. DG(22:1(13Z)/18:3(6Z,9Z,12Z)/0:0) + Docosahexaenoyl-CoA => TG(22:1(13Z)/18:3(6Z,9Z,12Z)/22:6(4Z,7Z,10Z,13Z,16Z,19Z)) + Coenzyme A; catalyst: Diacylglycerol O-acyltransferase

Proteins
Glycerol-3-phosphate dehydrogenase [NAD(+)], cytoplasmic (GPD1, Q5EA88)

Metabolites
Coenzyme A; DG(22:1(13Z)/18:3(6Z,9Z,12Z)/0:0); Dihydroxyacetone phosphate; Docosahexaenoyl-CoA; Erucoyl-CoA; Glycerol 3-phosphate; Hydrogen Ion; LysoPA(22:1(13Z)/0:0); NAD; NADH; PA(22:1(13Z)/18:3(6Z,9Z,12Z)); Phosphate; TG(22:1(13Z)/18:3(6Z,9Z,12Z)/22:6(4Z,7Z,10Z,13Z,16Z,19Z)); Water; γ-Linolenoyl-CoA